Pathway: Alanine, aspartate and glutamate metabolism - Lacticaseibacillus paracasei Zhang
KEGG pathway lcz00250
Organism: Lacticaseibacillus paracasei Zhang (Prokaryotes > Bacteria > Bacilli > Lacticaseibacillus)
Derived from the reference map by orthology, which does not show that the pathway is active here.
Class: Metabolism > Amino acid metabolism

Reactions:
* Succinate semialdehyde => Succinate. Succinate semialdehyde + NAD+ + H2O <=> Succinate + NADH + H+ (R00713, EC 1.2.1.16). Catalysed by succinate-semialdehyde dehydrogenase / glutarate-semialdehyde dehydrogenase: LCAZH_2249.
* Succinate semialdehyde => Succinate. Succinate semialdehyde + NADP+ + H2O <=> Succinate + NADPH + H+ (R00714, EC 1.2.1.16, 1.2.1.79). Catalysed by succinate-semialdehyde dehydrogenase / glutarate-semialdehyde dehydrogenase: LCAZH_2249.
* L-Glutamate <=> Ammonia + 2-Oxoglutarate. L-Glutamate + NADP+ + H2O <=> 2-Oxoglutarate + Ammonia + NADPH + H+ (R00248, EC 1.4.1.13, 1.4.1.4). Catalysed by glutamate dehydrogenase (NADP+): LCAZH_0556; glutamate synthase (NADPH) large chain: LCAZH_2519; glutamate synthase (NADPH) small chain: LCAZH_2518.
* L-Glutamine + 2-Oxoglutarate => L-Glutamate. 2 L-Glutamate + NADP+ <=> L-Glutamine + 2-Oxoglutarate + NADPH + H+ (R00114, EC 1.4.1.13). Catalysed by glutamate synthase (NADPH) large chain: LCAZH_2519; glutamate synthase (NADPH) small chain: LCAZH_2518.
* L-Glutamate => L-Glutamine. ATP + L-Glutamate + Ammonia <=> ADP + Orthophosphate + L-Glutamine (R00253, EC 6.3.1.2). Catalysed by glutamine synthetase: LCAZH_0470, LCAZH_1642.
* L-Glutamine => Ammonia + L-Glutamate. L-Glutamine + H2O <=> L-Glutamate + Ammonia (R00256, EC 3.5.1.2, 6.3.5.5). Catalysed by carbamoyl-phosphate synthase large subunit: LCAZH_1441; carbamoyl-phosphate synthase small subunit: LCAZH_1442; phosphoribosylformylglycinamidine synthase subunit PurQ / glutaminase: LCAZH_1743.
* L-Glutamine => Carbamoyl phosphate. 2 ATP + L-Glutamine + HCO3- + H2O <=> 2 ADP + Orthophosphate + L-Glutamate + Carbamoyl phosphate (R00575, EC 6.3.5.5). Catalysed by carbamoyl-phosphate synthase large subunit: LCAZH_1441; carbamoyl-phosphate synthase small subunit: LCAZH_1442.
* L-Glutamine => D-Glucosamine 6-phosphate. L-Glutamine + D-Fructose 6-phosphate <=> L-Glutamate + D-Glucosamine 6-phosphate (R00768, EC 2.6.1.16). Catalysed by glutamine---fructose-6-phosphate transaminase (isomerizing): LCAZH_0973.
* L-Glutamine => 5-Phosphoribosylamine. 5-Phosphoribosylamine + Diphosphate + L-Glutamate <=> L-Glutamine + 5-Phospho-alpha-D-ribose 1-diphosphate + H2O (R01072, EC 2.4.2.14). Catalysed by amidophosphoribosyltransferase: LCAZH_1741.
* Pyruvate => L-Alanine. L-Alanine + NAD+ + H2O <=> Pyruvate + Ammonia + NADH + H+ (R00396, EC 1.4.1.1). Catalysed by alanine dehydrogenase: LCAZH_2142.
* L-Aspartate => L-Alanine. L-Aspartate <=> L-Alanine + CO2 (R00397, EC 4.1.1.12). Catalysed by aspartate 4-decarboxylase: LCAZH_2752.
* L-Asparagine => L-Aspartate. L-Asparagine + H2O <=> L-Aspartate + Ammonia (R00485, EC 3.5.1.1). Catalysed by L-asparaginase: LCAZH_2223.
* L-Aspartate => Fumarate. L-Aspartate <=> Fumarate + Ammonia (R00490, EC 4.3.1.1). Catalysed by aspartate ammonia-lyase: LCAZH_2873.
* L-Aspartate <=> D-Aspartate (R00491, EC 5.1.1.13). Catalysed by aspartate racemase: LCAZH_0248.
* L-Aspartate <=> L-Asparagine. ATP + L-Aspartate + L-Glutamine + H2O <=> AMP + Diphosphate + L-Asparagine + L-Glutamate (R00578, EC 6.3.5.4). Catalysed by asparagine synthase (glutamine-hydrolysing): LCAZH_2123.
* L-Aspartate => N6-(1,2-Dicarboxyethyl)-AMP. GTP + IMP + L-Aspartate <=> GDP + Orthophosphate + N6-(1,2-Dicarboxyethyl)-AMP (R01135, EC 6.3.4.4). Catalysed by adenylosuccinate synthase: LCAZH_0130.
* N6-(1,2-Dicarboxyethyl)-AMP => Fumarate. N6-(1,2-Dicarboxyethyl)-AMP <=> Fumarate + AMP (R01083, EC 4.3.2.2). Catalysed by adenylosuccinate lyase: LCAZH_1100.
* L-Aspartate => N-Carbamoyl-L-aspartate. Carbamoyl phosphate + L-Aspartate <=> Orthophosphate + N-Carbamoyl-L-aspartate (R01397, EC 2.1.3.2). Catalysed by aspartate carbamoyltransferase catalytic subunit: LCAZH_1444.
* L-Aspartate => N-(L-Arginino)succinate. ATP + L-Citrulline + L-Aspartate <=> AMP + Diphosphate + N-(L-Arginino)succinate (R01954, EC 6.3.4.5). Catalysed by argininosuccinate synthase: LCAZH_2823.
* N-(L-Arginino)succinate => Fumarate. N-(L-Arginino)succinate <=> Fumarate + L-Arginine (R01086, EC 4.3.2.1). Catalysed by argininosuccinate lyase: LCAZH_2824.

Compounds on the reference map, across all species:
Ammonia; Pyruvate; L-Glutamate; 2-Oxoglutarate; Oxaloacetate; L-Alanine; Succinate; L-Aspartate; L-Glutamine; Fumarate; L-Asparagine; Citrate; Carbamoyl phosphate; Succinate semialdehyde; 4-Aminobutanoate; D-Glucosamine 6-phosphate; D-Aspartate; N-Carbamoyl-L-aspartate; 2-Oxoglutaramate; N-Acetyl-L-aspartate; 2-Oxosuccinamate; 5-Phosphoribosylamine; N-(L-Arginino)succinate; N6-(1,2-Dicarboxyethyl)-AMP; (S)-1-Pyrroline-5-carboxylate; N-Acetylaspartylglutamate; beta-Citryl-L-glutamate; N-Acetylaspartylglutamylglutamate

Related pathways:
* Glycolysis / Gluconeogenesis; Citrate cycle (TCA cycle); Arginine biosynthesis; Purine metabolism; Pyrimidine metabolism; Glycine, serine and threonine metabolism; Monobactam biosynthesis; Lysine biosynthesis; Arginine and proline metabolism; Histidine metabolism; Cyanoamino acid metabolism; D-Amino acid metabolism; Glutathione metabolism; Amino sugar and nucleotide sugar metabolism; Pyruvate metabolism; Glyoxylate and dicarboxylate metabolism; Butanoate metabolism; C5-Branched dibasic acid metabolism; Nicotinate and nicotinamide metabolism; Pantothenate and CoA biosynthesis; Porphyrin metabolism; Nitrogen metabolism
